One subsystem of Generated by homology with MetaCyc database (JunGeng/Microbiota-D3), a genome-scale metabolic model of Ruminococcus bromii: 5 reactions and 4 genes.

1. fumarase;fumarate hydratase;fumarase C;fumarase A;fumarase B, EC 4.2.1.2
   (S)-malate <=> fumarate + H2O  (system)
   Genes: WP_092975092.1

2. citrate synthase, EC 2.3.3.16, 2.3.3.1
   acetyl-CoA + oxaloacetate + H2O => citrate + coenzyme A + H+  (system)
   Genes: WP_092978363.1

3. citrate hydro-lyase;citrate dehydratase;citrate hydro-lyase (cis-aconitate-forming);aconitase;aconitate hydratase;Cytoplasmic aconitate hydratase
   citrate <=> cis-aconitate + H2O  (system)
   Genes: WP_092974540.1

4. D-threo-isocitrate hydro-lyase (cis-aconitate-forming);aconitate hydratase;aconitase
   cis-aconitate + H2O <=> D-threo-isocitrate  (system)
   Genes: WP_092974540.1

5. isocitrate dehydrogenase;NADP-dependent isocitrate dehydrogenase;NADP+-dependent isocitrate dehydrogenase, EC 1.1.1.42
   NADP+ + D-threo-isocitrate <=> 2-oxoglutarate + CO2 + NADPH  (system)
   Genes: WP_092974543.1

Genes: WP_092975092.1, WP_092978363.1, WP_092974540.1, WP_092974543.1

Subsystem: TCA cycle I (prokaryotic)